One subsystem of JX_bin_10_pep (JianfengLiu1/Biohydrogen_GEMs_iMeta), a genome-scale metabolic model of an organism or community that the file does not name: 14 reactions and 10 genes.
The model file names no subsystems; reactions are grouped by the subsystem or pathway that their identifiers have in BiGG, VMH, KEGG or MetaCyc, so a group may be only a fragment of its pathway.

- Sedoheptulose 1,7-bisphosphate ⇌ Dihydroxyacetone phosphate + D-Erythrose 4-phosphate in the cytosol. Sedoheptulose 1,7-bisphosphate D-glyceraldehyde-3-phosphate-lyase (EC 4.1.2.13), encoded by JX_bin_10_GM000643.
- D-Erythrose 4-phosphate + D-Xylulose 5-phosphate ⇌ D-Fructose 6-phosphate + Glyceraldehyde 3-phosphate in the cytosol. Transketolase (EC 2.2.1.1), encoded by JX_bin_10_GM000550.
- Alpha-D-Ribose 5-phosphate + D-Xylulose 5-phosphate ⇌ Glyceraldehyde 3-phosphate + Sedoheptulose 7-phosphate in the cytosol. Transketolase (EC 2.2.1.1), encoded by JX_bin_10_GM000550.
- D-Glucose 6-phosphate + Nicotinamide adenine dinucleotide phosphate ⇌ 6-phospho-D-glucono-1,5-lactone + H+ + Nicotinamide adenine dinucleotide phosphate - reduced in the cytosol. Glucose 6-phosphate dehydrogenase (EC 1.1.1.363, 1.1.1.49), encoded by JX_bin_10_GM001055.
- 6-phospho-D-glucono-1,5-lactone + H2O → 6-Phospho-D-gluconate + H+ in the cytosol. 6-phosphogluconolactonase (EC 3.1.1.31), encoded by JX_bin_10_GM001509.
- 6-Phospho-D-gluconate → 2-Dehydro-3-deoxy-D-gluconate 6-phosphate + H2O in the cytosol. 6-phosphogluconate dehydratase (EC 4.2.1.12), encoded by JX_bin_10_GM001044.
- 2-Dehydro-3-deoxy-D-gluconate 6-phosphate → Glyceraldehyde 3-phosphate + Pyruvate in the cytosol. 2-dehydro-3-deoxy-phosphogluconate aldolase (EC 4.1.2.14, 4.1.2.55), encoded by JX_bin_10_GM000422.
- 3 6-Phospho-D-gluconate + 3 Nicotinamide adenine dinucleotide phosphate → 3 CO2 + 3 Nicotinamide adenine dinucleotide phosphate - reduced + 3 D-Ribulose 5-phosphate in the cytosol. Phosphogluconate Dehydrogenase, no gene assigned.
- D-Ribulose 5-phosphate ⇌ D-Xylulose 5-phosphate in the cytosol. Ribulose 5-phosphate 3-epimerase (EC 5.1.3.1), encoded by JX_bin_10_GM001066.
- Alpha-D-Ribose 5-phosphate ⇌ D-Ribulose 5-phosphate in the cytosol. Ribose-5-phosphate isomerase (EC 5.3.1.6), encoded by JX_bin_10_GM001019.
- 6-Phospho-D-gluconate + Nicotinamide adenine dinucleotide phosphate → CO2 + Nicotinamide adenine dinucleotide phosphate - reduced + D-Ribulose 5-phosphate in the cytosol. Phosphogluconate dehydrogenase (EC 1.1.1.351, 1.1.1.44), no gene assigned.
- D-Glucose 6-phosphate ⇌ Beta D glucose 6 phosphate in the cytosol. Glucose 6 phosphate isomerase (EC 5.1.3.15, 5.3.1.9), encoded by JX_bin_10_GM000668.
- Beta D glucose 6 phosphate + Nicotinamide adenine dinucleotide phosphate → 6-phospho-D-glucono-1,5-lactone + H+ + Nicotinamide adenine dinucleotide phosphate - reduced in the cytosol. Beta-D-Glucose-6-phosphate NADP+ 1-oxoreductase (EC 1.1.1.363, 1.1.1.49), encoded by JX_bin_10_GM001055.
- 2-deoxy-alpha-D-ribose 1-phosphate → 2-Deoxy-D-ribose 5-phosphate + 2 H+ in the cytosol. PPM2_2, encoded by JX_bin_10_GM001341.

Subsystem: Pentose phosphate pathway